GCA_014131695.1 (dienerlab/2026_strain_course): pyrimidine deoxyribonucleotides de novo biosynthesis I
Organism: an organism or community that the file does not name
38 reactions and 11 genes.

- H2O + ATP → Phosphate + H+ + ADP in the cytosol. ATP phosphohydrolase (protein-secreting) (EC 7.1.2.2), encoded by CP036346_1_124 or CP036346_1_2449 or CP036346_1_1188 or CP036346_1_1815 or CP036346_1_2146.
- ATP + 2'-Deoxy-5-hydroxymethylcytidine-5'-diphosphate ⇌ ADP + 2'-Deoxy-5-hydroxymethylcytidine-5'-triphosphate in the cytosol. ATP:2'-deoxy-5-hydroxymethylcytidine-5'-diphosphate phosphotransferase (EC 2.7.4.6), no gene assigned.
- ADP + 2'-Deoxy-5-hydroxymethylcytidine-5'-diphosphate ⇌ H+ + ATP + 5-Hydroxymethyldeoxycytidylate in the cytosol. ATP:5-hydroxymethyldeoxycytidylate phosphotransferase (EC 2.7.4.12, 2.7.4.13, 2.7.4.9), encoded by CP036346_1_34.
- ATP + UDP ⇌ ADP + UTP in the cytosol. ATP:UDP phosphotransferase (EC 2.7.4.6), no gene assigned.
- H2O + UTP → Phosphate + H+ + UDP in the cytosol. UTP phosphohydrolase (EC 3.6.1.15), encoded by CP036346_1_1188.
- ATP + GDP ⇌ ADP + GTP in the cytosol. ATP:GDP phosphotransferase (EC 2.7.4.6), no gene assigned.
- H2O + GTP → Phosphate + H+ + GDP in the cytosol. GTP phosphohydrolase (vesicle-releasing) (EC 3.6.1.15), encoded by CP036346_1_1188.
- H2O + TPP → Phosphate + 2 H+ + Thiamine phosphate in the cytosol. Thiamin diphosphate phosphohydrolase (EC 3.6.1.15), encoded by CP036346_1_1188.
- H+ + ATP + dGMP ⇌ ADP + dGDP in the cytosol. ATP:(d)GMP phosphotransferase (EC 2.7.4.12, 2.7.4.13, 2.7.4.9), encoded by CP036346_1_34 or CP036346_1_774.
- ATP + dGDP ⇌ ADP + dGTP in the cytosol. ATP:dGDP phosphotransferase (EC 2.7.4.6), no gene assigned.
- H2O + dGTP → Phosphate + H+ + dGDP in the cytosol. nucleoside triphosphate phosphohydrolase (EC 3.6.1.15), encoded by CP036346_1_1188.
- H+ + ATP + dUMP ⇌ ADP + dUDP in the cytosol. ATP:dUMP phosphotransferase (EC 2.7.4.12, 2.7.4.13, 2.7.4.9), encoded by CP036346_1_34.
- ATP + dUDP ⇌ ADP + dUTP in the cytosol. ATP:dUDP phosphotransferase (EC 2.7.4.6), no gene assigned.
- H2O + dUTP → Phosphate + H+ + dUDP in the cytosol. dUTP nucleotidohydrolase (EC 3.6.1.15), encoded by CP036346_1_1188.
- 5-10-Methylenetetrahydrofolate + dUMP → Dihydrofolate + dTMP in the cytosol. 5,10-Methylenetetrahydrofolate:dUMP C-methyltransferase (EC 2.1.1.45), encoded by CP036346_1_1208.
- H+ + ATP + dTMP ⇌ ADP + dTDP in the cytosol. ATP:dTMP phosphotransferase (EC 2.7.4.12, 2.7.4.13, 2.7.4.9), encoded by CP036346_1_34.
- ATP + dTDP ⇌ ADP + TTP in the cytosol. ATP:dTDP phosphotransferase (EC 2.7.4.6), no gene assigned.
- H2O + TTP → Phosphate + H+ + dTDP in the cytosol. NUCLEOSIDE-TRIPHOSPHATASE-RXN (EC 3.6.1.15), encoded by CP036346_1_1188.
- 5-10-Methylenetetrahydrofolate + dUMP + FMNH2 ⇌ H+ + FMN + Tetrahydrofolate + dTMP in the cytosol. TMDSf (EC 2.1.1.45), encoded by CP036346_1_1208.
- ATP + Deoxynucleoside phosphate ⇌ ADP + Deoxynucleoside diphosphate in the cytosol. ATP:deoxynucleoside-phosphate phosphotransferase (EC 2.7.4.12, 2.7.4.13, 2.7.4.9), encoded by CP036346_1_34 or CP036346_1_969.
- H2O + XTP → Phosphate + H+ + XDP in the cytosol. nucleoside-triphosphatase (XTP) (EC 3.6.1.15), encoded by CP036346_1_1188.
- ATP + NDP ⇌ ADP + NTP in the cytosol. ATP:nucleoside-diphosphate phosphotransferase (EC 2.7.4.6), no gene assigned.
- H2O + NTP → Phosphate + H+ + NDP in the cytosol. NTP phosphohydrolase (EC 3.6.1.15), encoded by CP036346_1_1188.
- H2O + CTP → Phosphate + H+ + CDP in the cytosol. CTP phosphohydrolase (EC 3.6.1.15), encoded by CP036346_1_1188.
- ATP + CDP ⇌ ADP + CTP in the cytosol. ATP:CDP phosphotransferase (EC 2.7.4.6), no gene assigned.
- CDP + trdrd → H2O + dCDP + trdox in the cytosol. 2'-Deoxycytidine diphosphate:oxidized-thioredoxin 2'-oxidoreductase (EC 1.17.4.1), encoded by CP036346_1_1143 and CP036346_1_1144.
- ATP + dCDP ⇌ ADP + dCTP in the cytosol. ATP:dCDP phosphotransferase (EC 2.7.4.6), no gene assigned.
- H2O + dCTP → Phosphate + H+ + dCDP in the cytosol. nucleoside triphosphate phosphohydrolase (EC 3.6.1.15), encoded by CP036346_1_1188.
- H2O + trdox + 2'-Deoxyribonucleoside diphosphate ⇌ trdrd + Ribonucleoside diphosphate in the cytosol. 2'-Deoxyribonucleoside diphosphate:oxidized-thioredoxin 2'-oxidoreductase (EC 1.17.4.1), encoded by CP036346_1_1143 and CP036346_1_1144.
- ADP + trdrd → H2O + dADP + trdox in the cytosol. 2'-Deoxyadenosine 5'-diphosphate:oxidized-thioredoxin 2'-oxidoreductase (EC 1.17.4.1), encoded by CP036346_1_1143 and CP036346_1_1144.
- ATP + dADP ⇌ ADP + dATP in the cytosol. ATP:dADP phosphotransferase (EC 2.7.4.6), no gene assigned.
- H2O + dATP → Phosphate + H+ + dADP in the cytosol. nucleoside triphosphate phosphohydrolase (EC 3.6.1.15), encoded by CP036346_1_1188.
- GDP + trdrd → H2O + dGDP + trdox in the cytosol. 2'-Deoxyguanosine 5'-diphosphate:oxidized-thioredoxin 2'-oxidoreductase (EC 1.17.4.1), encoded by CP036346_1_1143 and CP036346_1_1144.
- UDP + trdrd → H2O + dUDP + trdox in the cytosol. 2'-Deoxyuridine 5'-diphosphate:oxidized-thioredoxin 2'-oxidoreductase (EC 1.17.4.1), encoded by CP036346_1_1143 and CP036346_1_1144.
- H2O + ITP → Phosphate + H+ + IDP in the cytosol. ITP phosphohydrolase (EC 3.6.1.15), encoded by CP036346_1_1188.
- ATP + IDP ⇌ ADP + ITP in the cytosol. ATP:IDP phosphotransferase (EC 2.7.4.6), no gene assigned.
- ATP + dIDP ⇌ ADP + dITP in the cytosol. ATP:dIDP phosphotransferase (EC 2.7.4.6), no gene assigned.
- H2O + dITP → Phosphate + H+ + dIDP in the cytosol. nucleoside-triphosphatase (dITP) (EC 3.6.1.15), encoded by CP036346_1_1188.